GCA_000828055.2 (dienerlab/2026_strain_course): dTDP-L-rhamnose biosynthesis
Organism: an organism or community that the file does not name
7 reactions and 6 genes.

reaction | equation | compartment | EC | gene rule | PMID
rxn00704_c0: alpha-D-Glucose 1-phosphate 1,6-phosphomutase | Glucose-1-phosphate <-> D-glucose-6-phosphate | cytosol | 5.4.2.2 | CP010523_2_1633 or CP010523_2_1637 or CP010523_2_3658 | -
rxn00778_c0: D-Ribose 1,5-phosphomutase | Ribose 1-phosphate <-> ribose-5-phosphate | cytosol | 5.4.2.2 | CP010523_2_1633 or CP010523_2_1637 or CP010523_2_3658 or CP010523_2_4397 | -
rxn01675_c0: dTTP:alpha-D-glucose-1-phosphate thymidylyltransferase | Glucose-1-phosphate + TTP <-> PPi + dTDPglucose | cytosol | 2.7.7.24 | CP010523_2_4932 | -
rxn01997_c0: dTDPglucose 4,6-hydro-lyase | dTDPglucose -> H2O + dTDP-4-oxo-6-deoxy-D-glucose | cytosol | 4.2.1.46 | CP010523_2_4933 | -
rxn02379_c0: alpha-D-Hexose 1-phosphate 1,6-phosphomutase | alpha-D-Hexose 1-phosphate <-> alpha-D-Hexose 6-phosphate | cytosol | 5.4.2.2 | CP010523_2_1633 or CP010523_2_1637 or CP010523_2_3658 | -
rxn12204_c0: alpha-D-glucose 1,6-phosphomutase | Glucose-1-phosphate <-> beta-D-Glucose 6-phosphate | cytosol | 5.4.2.2 | CP010523_2_1633 or CP010523_2_1637 or CP010523_2_3658 | -
rxn15115_c0: D-Ribose 1,5-phosphomutase | Ribose 1-phosphate <-> alpha-D-Ribose 5-phosphate | cytosol | 5.4.2.2 | CP010523_2_1633 or CP010523_2_1637 or CP010523_2_3658 or CP010523_2_4397 | -

Genes: CP010523_2_1633, CP010523_2_1637, CP010523_2_3658, CP010523_2_4397, CP010523_2_4932, CP010523_2_4933